Histidine metabolism in Escherichia coli 6 0172
Subsystem of AGORA2 Escherichia coli 6 0172, a genome-scale metabolic model of Escherichia coli 6 0172, version 2.01. It holds 17 reactions and 21 genes.

- ATP + 5-Phospho-alpha-D-ribose 1-diphosphate → Diphosphate + 1-(5-Phosphoribosyl)-ATP in the cytosol. ATP phosphoribosyltransferase (EC 2.4.2.17), encoded by 1005455.3.2827_1.peg.
- H2O + 1-(5-Phosphoribosyl)-ATP → H+ + Diphosphate + 1-(5-Phosphoribosyl)-AMP in the cytosol. phosphoribosyl-ATP pyrophosphatase (EC 3.6.1.31), encoded by 1005455.3.2834_5_4.peg.
- H2O + 1-(5-Phosphoribosyl)-AMP → 1-(5-Phosphoribosyl)-5-[(5-phosphoribosylamino)methylideneamino]imidazole-4-carboxamide in the cytosol. phosphoribosyl-AMP cyclohydrolase (EC 3.5.4.19), encoded by 1005455.3.2834_5_4.peg.
- 1-(5-Phosphoribosyl)-5-[(5-phosphoribosylamino)methylideneamino]imidazole-4-carboxamide ⇌ 5-[(5-phospho-1-deoxyribulos-1-ylamino)methylideneamino]-1-(5-phosphoribosyl)imidazole-4-carboxamide in the cytosol. 1-(5-phosphoribosyl)-5-[(5-phosphoribosylamino)methylideneamino)imidazole-4-carboxamide isomerase (EC 5.3.1.16), encoded by 1005455.3.2832_6.peg.
- L-glutamine + 5-[(5-phospho-1-deoxyribulos-1-ylamino)methylideneamino]-1-(5-phosphoribosyl)imidazole-4-carboxamide → 5-Amino-1-(5-Phospho-D-ribosyl)imidazole-4-carboxamide + D-erythro-1-(Imidazol-4-yl)glycerol 3-phosphate + L-glutamate + H+ in the cytosol. Imidazole-glycerol-3-phosphate synthase (EC 2.4.2.-), encoded by 1005455.3.2831_7.peg.
- D-erythro-1-(Imidazol-4-yl)glycerol 3-phosphate → H2O + 3-(Imidazol-4-yl)-2-oxopropyl phosphate in the cytosol. imidazoleglycerol-phosphate dehydratase (EC 4.2.1.19), encoded by 1005455.3.2830_11_8.peg.
- 2-Oxoglutarate + L-Histidinol phosphate ⇌ L-glutamate + 3-(Imidazol-4-yl)-2-oxopropyl phosphate in the cytosol. Histidinol-phosphate aminotransferase (EC 2.6.1.9), encoded by 1005455.3.2829_9.peg.
- N-Formimidoyl-L-glutamate + H2O + H+ → Formamide + L-glutamate in the cytosol. formimidoylglutamase (EC 3.5.3.8), encoded by BC30_RS01315.
- H2O + L-Histidinol phosphate → L-Histidinol + phosphate in the cytosol. histidinol-phosphatase (EC 3.1.3.15), encoded by 1005455.3.2830_11_8.peg.
- H2O + L-Histidinol + 2 NAD+ → 3 H+ + L-histidine + 2 NADH in the cytosol. histidinol dehydrogenase (EC 1.1.1.23), encoded by 1005455.3.2828_15.peg.
- L-histidine → Ammonium + Urocanate in the cytosol. Histidase (EC 4.3.1.3), encoded by BC30_RS29170 or WP_001301840.1.
- H+ + L-histidine → CO2 + Histamine in the cytosol. Histidine Decarboxylase (EC 4.1.1.22, 4.1.1.28), encoded by BC30_RS01545 or WP_001005582.1.
- L-Histidinol + NAD+ ⇌ H+ + L-Histidinal + NADH in the cytosol. L-histidinol:NAD+ oxidoreductase, encoded by (WP_001302028.1 or BC30_RS11540) or (BC30_RS11540 or WP_001302028.1).
- H2O + L-Histidinal + NAD+ → 2 H+ + L-histidine + NADH in the cytosol. L-histidinal:NAD+ oxidoreductase, encoded by (WP_001302028.1 or BC30_RS11540) or (BC30_RS11540 or WP_001302028.1).
- H2O + imidazole-4-acetaldehyde + NAD+ → 2 H+ + imidazol-4-ylacetate + NADH in the cytosol. Imidazole Acetaldeyde Dehydrogenase (EC 1.2.1.3), encoded by WP_000153502.1 or WP_001301920.1 or WP_000048659.1 or WP_001075665.1 or WP_000115947.1.
- H2O + Indole-3-acetamide → indole-3-acetate + Ammonium in the cytosol. iad[c] amidohydrolase (EC 3.5.1.4), encoded by BC30_RS22770.
- H2O + N-Formyl-L-aspartate ⇌ L-aspartate + Formate in the cytosol. N-Formyl-L-aspartate amidohydrolase, encoded by BC30_RS13025.